One subsystem of 657310.3 (emmamglass/PATHGENN), a genome-scale metabolic model of Enterococcus faecalis: 21 reactions and 33 genes.
The model file names no subsystems; reactions are grouped by the subsystem or pathway that their identifiers have in BiGG, VMH, KEGG or MetaCyc, so a group may be only a fragment of its pathway.
Gene identifiers with a prefix, such as pvl:AOB99_08105, appear to be sequence matches in KEGG and can belong to other species.

reaction | equation | compartment | EC | gene rule | PMID
Ribokinase | ATP + D-Ribose ⇌ ribose-5-phosphate + ADP + H+ | cytosol | 2.7.1.15 | pvl:AOB99_08105 or pcib:F9282_09580 or efa:EF2961 or phau:PH4a_17015 or mbj:KQ51_01759 | -
5-phosphoribose isomerase | ribose-5-phosphate ⇌ D-Ribulose5-phosphate | cytosol | 5.3.1.6 | efs:EFS1_0140 | -
Phosphogluconate Dehydrogenase (Decarboxylating) | NADP + 6-Phospho-D-gluconate ⇌ D-Ribulose5-phosphate + NADPH + CO2 | cytosol | 1.1.1.351, 1.1.1.44 | efs:EFS1_2570 or ene:ENT_30760 or snu:SPNA45_01674 or mkr:MKOR_00050 | -
Erythrose-4-Phosphate Epimerase | D-Ribulose5-phosphate ⇌ D-Xylulose5-phosphate | cytosol | 5.1.3.1 | efa:EF3118 or cml:BN424_1535 | -
Transketolase | D-Xylulose5-phosphate + alpha-D-Ribose 5-phosphate ⇌ Glyceraldehyde3-phosphate + Sedoheptulose7-phosphate | cytosol | 2.2.1.1 | apv:Apar_0129 | -
2-Deoxy-D-Ribose-5-Phosphate Acetaldehyde-Lyase (D-Glyceraldehyde-3-Phosphate-Forming) | deoxyribose-5-phosphate ⇌ Acetaldehyde + Glyceraldehyde3-phosphate | cytosol | 4.1.2.4 | efa:EF0174 | -
Transaldolase | Sedoheptulose7-phosphate + Glyceraldehyde3-phosphate ⇌ D-fructose-6-phosphate + D-Erythrose4-phosphate | cytosol | 2.2.1.2 | cpat:CLPA_c08110 or efl:EF62_2583 | -
D-Fructose 6-phosphate:D-glyceraldehyde-3-phosphate glycolaldehyde transferase | D-Xylulose5-phosphate + D-Erythrose4-phosphate ⇌ Glyceraldehyde3-phosphate + 6-O-phosphonato-beta-D-fructofuranose | cytosol | 2.2.1.1 | apv:Apar_0129 | -
2-Dehydro-3-Deoxy-D-Gluconate-6-Phosphate D-Glyceraldehyde-3-Phosphate-Lyase | 2-Keto-3-deoxy-6-phosphogluconate ⇌ Pyruvate + Glyceraldehyde3-phosphate | cytosol | 4.1.2.-, 4.1.2.14 | efl:EF62_2598 or efd:EFD32_0355 or efl:EF62_2584 | -
5-phosphoribose pyrophosphorylase | ATP + ribose-5-phosphate ⇌ AMP + H+ + PRPP | cytosol | 2.7.6.1 | efq:DR75_973 or efi:OG1RF_12431 | -
Phosphoglucomutase | Ribose 1-phosphate ⇌ alpha-D-Ribose 5-phosphate | cytosol | 5.4.2.2, 5.4.2.7 | efl:EF62_0559 or efi:OG1RF_11856 or efs:EFS1_1950 or salx:SALLE_v1c03860 | -
2-Deoxy-D-ribose 1-phosphate 1,5-phosphomutase | deoxyribose-1-phosphate ⇌ deoxyribose-5-phosphate | cytosol | 5.4.2.7 | efl:EF62_0559 | -
Deoxyribokinase | deoxyribose-5-phosphate + ADP + H+ ⇌ Thyminose + ATP | cytosol | 2.7.1.15 | pvl:AOB99_08105 or pcib:F9282_09580 or efa:EF2961 or phau:PH4a_17015 or mbj:KQ51_01759 | -
ATP:(R)-glycerate 2-phosphotransferase | ATP + Glycerate ⇌ ADP + H+ + 2-Phospho-D-glycerate | cytosol | 2.7.1.-, 2.7.1.165, 2.7.1.31 | efa:EF2646 | -
beta-D-Glucose:NADP+ 1-oxoreductase | NADP + beta-D-Glucose ⇌ Gluconolactone + NADPH + H+ | cytosol | 1.1.1.119, 1.1.1.47 | efa:EF2382 | -
beta-D-Glucose:NAD+ 1-oxoreductase | NAD + beta-D-Glucose ⇌ NADH + H+ + Gluconolactone | cytosol | 1.1.1.118, 1.1.1.47 | efa:EF2382 | -
D-Glucono-1,5-lactone lactonohydrolase | H2O + Gluconolactone ⇌ GLCN + H+ | cytosol | 3.1.1.17 | gim:F1728_26430 | -
Gluconokinase | GLCN + ATP ⇌ ADP + H+ + 6-Phospho-D-gluconate | cytosol | 2.7.1.12 | ene:ENT_29830 | -
6-Phosphogluconolactonase | 6-phospho-D-glucono-1-5-lactone + H2O ⇌ 6-Phospho-D-gluconate + H+ | cytosol | 3.1.1.31 | efa:EF1918 | -
ATP:2-dehydro-3-deoxy-D-gluconate 6-phosphotransferase | ATP + 2-keto-3-deoxygluconate ⇌ 2-Dehydro-3-deoxy-D-galactonate 6-phosphate + ADP + H+ | cytosol | 2.7.1.45 | ene:ENT_22510 or efi:OG1RF_10311 | -
6-phosphoglucose dehydrogenase | NADP + beta-D-Glucose 6-phosphate ⇌ NADPH + H+ + 6-phospho-D-glucono-1-5-lactone | cytosol | 1.1.1.49 | ene:ENT_20830 | -

Subsystem: Pentose phosphate pathway